# Cardiolipin Biosynthesis CL(18:2(9Z,12Z)/18:3(6Z,9Z,12Z)/18:3(6Z,9Z,12Z)/20:4(5Z,8Z,11Z,14Z)) (SMP0085302, PW086320)

Organism: Caenorhabditis elegans
Category: Metabolite Pathway / Metabolic

## Description
Cardiolipin (CL) is an important component of the inner mitochondrial membrane where it constitutes about 20% of the total lipid composition. It is essential for the optimal function of numerous enzymes that are involved in mitochondrial energy metabolism (Wikipedia). Cardiolipin biosynthesis occurs mainly in the mitochondria, but there also exists an alternative synthesis route for CDP-diacylglycerol that takes place in the endoplasmic reticulum. This second route may supplement this pathway. All membrane-localized enzymes are coloured dark green in the image. First, dihydroxyacetone phosphate (or glycerone phosphate) from glycolysis is used by the cytosolic enzyme glycerol-3-phosphate dehydrogenase [NAD(+)] to synthesize sn-glycerol 3-phosphate. Second, the mitochondrial outer membrane enzyme glycerol-3-phosphate acyltransferase esterifies an acyl-group to the sn-1 position of sn-glycerol 3-phosphate to form 1-acyl-sn-glycerol 3-phosphate (lysophosphatidic acid or LPA). Third, the enzyme 1-acyl-sn-glycerol-3-phosphate acyltransferase converts LPA into phosphatidic acid (PA or 1,2-diacyl-sn-glycerol 3-phosphate) by esterifying an acyl-group to the sn-2 position of the glycerol backbone. PA is then transferred to the inner mitochondrial membrane to continue cardiolipin synthesis. Fourth, magnesium-dependent phosphatidate cytidylyltransferase catalyzes the conversion of PA into CDP-diacylglycerol. Fifth, CDP-diacylglycerol--glycerol-3-phosphate 3-phosphatidyltransferase synthesizes phosphatidylglycerophosphate (PGP). Sixth, phosphatidylglycerophosphatase and protein-tyrosine phosphatase dephosphorylates PGP to form phosphatidylglycerol (PG). Last, cardiolipin synthase catalyzes the synthesis of cardiolipin by transferring a phosphatidyl group from a second CDP-diacylglycerol to PG.

## Steps
1. NADH + Dihydroxyacetone phosphate + Hydrogen Ion => NAD + Glycerol 3-phosphate; catalysed by Glycerol-3-phosphate dehydrogenase [NAD(+)], cytoplasmic (gpdh-2)
2. Linoleoyl-CoA + Glycerol 3-phosphate => Coenzyme A + LPA(18:2(9Z,12Z)/0:0); catalysed by Probable glycerol-3-phosphate acyltransferase, mitochondrial (acl-6)
3. LPA(18:2(9Z,12Z)/0:0) + gamma-Linolenoyl-CoA => Coenzyme A + PA(18:2(9Z,12Z)/18:3(6Z,9Z,12Z)); catalysed by Putative 1-acyl-sn-glycerol-3-phosphate acyltransferase acl-1 (acl-1)
4. Transport: PA(18:2(9Z,12Z)/18:3(6Z,9Z,12Z)) [Mitochondrial Outer Membrane] => PA(18:2(9Z,12Z)/18:3(6Z,9Z,12Z)) [Mitochondrial Inner Membrane]
5. PA(18:2(9Z,12Z)/18:3(6Z,9Z,12Z)) + Cytidine triphosphate => CDP-DG(18:2(9Z,12Z)/18:3(6Z,9Z,12Z)) + Pyrophosphate; catalysed by Phosphatidate cytidylyltransferase (cdgs-1); EC 2.7.7.41
6. CDP-DG(18:2(9Z,12Z)/18:3(6Z,9Z,12Z)) + Glycerol 3-phosphate => Cytidine monophosphate + PGP(18:2(9Z,12Z)/18:3(6Z,9Z,12Z)); catalysed by CDP-diacylglycerol--glycerol-3-phosphate 3-phosphatidyltransferase (pgs-1); EC 2.7.8.5
7. Water + PGP(18:2(9Z,12Z)/18:3(6Z,9Z,12Z)) => Phosphate + PG(18:2(9Z,12Z)/18:3(6Z,9Z,12Z)); catalysed by Uncharacterized protein (F13D11.3)
8. CDP-DG(18:3(6Z,9Z,12Z)/20:4(5Z,8Z,11Z,14Z)) + PG(18:2(9Z,12Z)/18:3(6Z,9Z,12Z)) => Cytidine monophosphate + CL(18:2(9Z,12Z)/18:3(6Z,9Z,12Z)/18:3(6Z,9Z,12Z)/20:4(5Z,8Z,11Z,14Z)); catalysed by Probable cardiolipin synthase (CMP-forming) (crls-1)

## Linked pathways
Glycolysis via Dihydroxyacetone phosphate

## Proteins
Probable glycerol-3-phosphate dehydrogenase 2 (gpdh-2, P34517); Probable cardiolipin synthase (CMP-forming) (crls-1, O01916); Uncharacterized protein (F13D11.3, Q19388); CDP-diacylglycerol--glycerol-3-phosphate 3-phosphatidyltransferase (pgs-1, Q9BL79); Phosphatidate cytidylyltransferase (cdgs-1, P53439); Putative 1-acyl-sn-glycerol-3-phosphate acyltransferase acl-1 (acl-1, Q93841); Probable glycerol-3-phosphate acyltransferase, mitochondrial (acl-6, Q22949)

## Metabolites
CDP-DG(18:2(9Z,12Z)/18:3(6Z,9Z,12Z)); CDP-DG(18:3(6Z,9Z,12Z)/20:4(5Z,8Z,11Z,14Z)); CL(18:2(9Z,12Z)/18:3(6Z,9Z,12Z)/18:3(6Z,9Z,12Z)/20:4(5Z,8Z,11Z,14Z)); Coenzyme A; Cytidine monophosphate; Cytidine triphosphate; Dihydroxyacetone phosphate; Glycerol 3-phosphate; Hydrogen Ion; LPA(18:2(9Z,12Z)/0:0); Linoleoyl-CoA; NAD; NADH; PA(18:2(9Z,12Z)/18:3(6Z,9Z,12Z)); PG(18:2(9Z,12Z)/18:3(6Z,9Z,12Z)); PGP(18:2(9Z,12Z)/18:3(6Z,9Z,12Z)); Phosphate; Pyrophosphate; Water; gamma-Linolenoyl-CoA

## References
PMID 22409430, PMID 28978773, PMID 26121959, PMID 7906398, PMID 9851916, PMID 24449268